AGORA 1.03 Clostridium sp. SS2/1: beta-Alanine metabolism
Organism: Clostridium sp. SS2/1
3 reactions and 2 genes.

reaction | equation | compartment | EC | gene rule | PMID
ABUTD: Aminobutyraldehyde Dehydrogenase | 4-Aminobutanal + H2O + NAD+ → 4-Aminobutanoate + 2 H+ + NADH | cytosol | 1.2.1.-, 1.2.1.19, 1.2.1.3 | 411484.7.peg.342 | -
ABUTR: 4-Aminobutyraldehyde:nad[c]+ oxidoreductase | 4-Aminobutanal + H2O + NADP+ ⇌ 4-Aminobutanoate + 2 H+ + NADPH | cytosol | - | 411484.7.peg.342 | -
ASP1DC: Aspartate 1-Decarboxylase | L-aspartate(1-) + H+ → beta-alanine + CO2 | cytosol | 4.1.1.11, 4.1.1.15 | 411484.7.peg.2701 | -